FNED7-bin-1 (celawson87/reverseEcology): Starch and sucrose metabolism
Organism: an organism or community that the file does not name
5 reactions and 6 genes.
The model file names no subsystems; reactions are grouped by the subsystem or pathway that their identifiers have in BiGG, VMH, KEGG or MetaCyc, so a group may be only a fragment of its pathway.

reaction | equation | compartment | EC | gene rule | PMID
rxn00022_c: maltose_glucohydrolase | H2O + Maltose => 2 D-Glucose | cytosol | 3.2.1.20 | FNED7-bin-1_CDS_2163 or FNED7-bin-1_CDS_484 | -
rxn00695_c: ATP alpha D glucose 1 phosphate adenylyltransferase | ATP + Glucose-1-phosphate <=> PPi + ADPglucose | cytosol | 2.7.7.27 | FNED7-bin-1_CDS_2709 | -
rxn01215_c: 3 phospho D glyceroyl phosphate alpha D glucose 1 phosphate 6 phosphotransferase | H+ + Glucose-1-phosphate + 1,3-Bisphospho-D-glycerate <=> 3-Phosphoglycerate + alpha-D-glucose-1,6-biphosphate | cytosol | 2.7.1.106 | FNED7-bin-1_CDS_2707 | -
rxn02760_c: Sucrose 6-phosphate fructohydrolase | H2O + 6-Phosphosucrose <=> D-glucose-6-phosphate + D-Fructose | cytosol | 3.2.1.26 | FNED7-bin-1_CDS_1999 | -
rxn00702_c: CTP alpha D glucose 1 phosphate cytidylyltransferase | CTP + Glucose-1-phosphate <=> PPi + CDP-glucose | cytosol | 2.7.7.33 | FNED7-bin-1_CDS_1918 | -